A KEGG organism pathway
Organism: Vibrio natriegens (Prokaryotes > Bacteria > other Gammaproteobacteria > Vibrio)
The steps and any description are KEGG's general ones. This genome's genes are matched to them by orthology.
Only part of this genome's gene assignments is listed here. (part 2 of 3)

## Reaction sequence 16 (genes listed for only part of it)
5. Glutarate + 2-Oxoglutarate <=> (S)-2-Hydroxyglutarate + Succinate. Glutarate + 2-Oxoglutarate + Oxygen <=> (S)-2-Hydroxyglutarate + Succinate + CO2 (R12216, EC 1.14.11.64). Catalysed by glutarate dioxygenase: PN96_18440.
6. (S)-2-Hydroxyglutarate <=> 2-Oxoglutarate. (S)-2-Hydroxyglutarate + Quinone <=> 2-Oxoglutarate + Hydroquinone (R12217, EC 1.1.5.13). Catalysed by (S)-2-hydroxyglutarate dehydrogenase: PN96_16920, PN96_18435.
7. From the product of step 4: Glutarate <=> Glutaryl-CoA. Reaction R13035.
8. Glutaryl-CoA <=> Crotonoyl-CoA. Reaction R02488.
9. Crotonoyl-CoA <=> (S)-3-Hydroxybutanoyl-CoA. (S)-3-Hydroxybutanoyl-CoA <=> Crotonoyl-CoA + H2O (R03026, EC 4.2.1.17). Catalysed by enoyl-CoA hydratase: PN96_18680; 3-hydroxyacyl-CoA dehydrogenase / enoyl-CoA hydratase / 3-hydroxybutyryl-CoA epimerase: fadJ; 3-hydroxyacyl-CoA dehydrogenase / enoyl-CoA hydratase / 3-hydroxybutyryl-CoA epimerase / enoyl-CoA isomerase: fadB.
10. (S)-3-Hydroxybutanoyl-CoA <=> Acetoacetyl-CoA. (S)-3-Hydroxybutanoyl-CoA + NAD+ <=> Acetoacetyl-CoA + NADH + H+ (R01975, EC 1.1.1.35). Catalysed by 3-hydroxyacyl-CoA dehydrogenase / enoyl-CoA hydratase / 3-hydroxybutyryl-CoA epimerase: fadJ; 3-hydroxyacyl-CoA dehydrogenase / enoyl-CoA hydratase / 3-hydroxybutyryl-CoA epimerase / enoyl-CoA isomerase: fadB.
11. Acetoacetyl-CoA <=> Acetyl-CoA. 2 Acetyl-CoA <=> CoA + Acetoacetyl-CoA (R00238, EC 2.3.1.16, 2.3.1.9). Catalysed by acetyl-CoA C-acetyltransferase: PN96_18050, PN96_19050, PN96_21465; acetyl-CoA acyltransferase: PN96_02800, fadA.

## Reaction sequence 17 (genes listed for only part of it)
1. S,S-Dimethyl-beta-propiothetin <=> Dimethyl sulfide + 3-Hydroxypropanoate. Reaction R13452.
2. 3-Hydroxypropanoate <=> 3-Oxopropanoate (R13457). Catalysed by 3-hydroxypropionate dehydrogenase: PN96_04765.
3. 3-Oxopropanoate <=> Acetyl-CoA. 3-Oxopropanoate + CoA + NAD+ <=> Acetyl-CoA + CO2 + NADH + H+ (R00705, EC 1.2.1.18, 1.2.1.27). Catalysed by malonate-semialdehyde dehydrogenase (acetylating) / methylmalonate-semialdehyde dehydrogenase: PN96_04775, PN96_15800, PN96_19055, PN96_21460. Alternatively: 3-Oxopropanoate + CoA + NADP+ <=> Acetyl-CoA + CO2 + NADPH + H+ (R00706, EC 1.2.1.18). Catalysed by malonate-semialdehyde dehydrogenase (acetylating) / methylmalonate-semialdehyde dehydrogenase: PN96_04775, PN96_15800, PN96_19055, PN96_21460.

## Further reactions
Acetyl-CoA <=> Malonyl-CoA. ATP + Acetyl-CoA + HCO3- <=> ADP + Orthophosphate + Malonyl-CoA (R00742, EC 6.4.1.2). Catalysed by acetyl-CoA carboxylase, biotin carboxylase subunit: PN96_14195; acetyl-CoA carboxylase carboxyl transferase subunit alpha: PN96_02340; acetyl-CoA carboxylase carboxyl transferase subunit beta: PN96_02915.
3-Hydroxypropionyl-CoA <=> Propenoyl-CoA. 3-Hydroxypropionyl-CoA <=> Propenoyl-CoA + H2O (R03045, EC 4.2.1.17). Catalysed by enoyl-CoA hydratase: PN96_18680; 3-hydroxyacyl-CoA dehydrogenase / enoyl-CoA hydratase / 3-hydroxybutyryl-CoA epimerase: fadJ; 3-hydroxyacyl-CoA dehydrogenase / enoyl-CoA hydratase / 3-hydroxybutyryl-CoA epimerase / enoyl-CoA isomerase: fadB.
Propenoyl-CoA <=> Propanoyl-CoA. Propanoyl-CoA + NADP+ <=> Propenoyl-CoA + NADPH + H+ (R00919, EC 1.3.1.-). Catalysed by acrylyl-CoA reductase (NADPH): PN96_13250.
Acetoacetyl-CoA <=> (R)-3-Hydroxybutanoyl-CoA. (R)-3-Hydroxybutanoyl-CoA + NADP+ <=> Acetoacetyl-CoA + NADPH + H+ (R01977, EC 1.1.1.36). Catalysed by acetoacetyl-CoA reductase: PN96_18045.
Oxaloacetate + Acetyl-CoA <=> Citrate. Citrate + CoA <=> Acetyl-CoA + H2O + Oxaloacetate (R00351, EC 2.3.3.1, 2.3.3.5). Catalysed by citrate synthase: gltA (PN96_09305); 2-methylcitrate synthase: PN96_05350.
Isocitrate <=> Oxalosuccinate. Isocitrate + NADP+ <=> Oxalosuccinate + NADPH + H+ (R01899, EC 1.1.1.42). Catalysed by isocitrate dehydrogenase: PN96_08360.
Oxalosuccinate <=> 2-Oxoglutarate. Oxalosuccinate <=> 2-Oxoglutarate + CO2 (R00268, EC 1.1.1.42). Catalysed by isocitrate dehydrogenase: PN96_08360.
2-Oxoglutarate <=> L-Glutamate. L-Glutamate + NADP+ + H2O <=> 2-Oxoglutarate + Ammonia + NADPH + H+ (R00248, EC 1.4.1.13). Catalysed by glutamate synthase (NADPH) large chain: PN96_11095, gltB (PN96_11105); glutamate synthase (NADPH) small chain: gltD (PN96_11100), PN96_11110.
L-Pipecolate <=> (S)-2,3,4,5-Tetrahydropyridine-2-carboxylate. (S)-2,3,4,5-Tetrahydropyridine-2-carboxylate <=> L-Pipecolate (R08414). Catalysed by L-pipecolate oxidase: PN96_19545.
Coenzyme M 7-mercaptoheptanoylthreonine-phosphate heterodisulfide <=> Coenzyme B + Coenzyme M. Coenzyme B + Coenzyme M + 2 Reduced ferredoxin + 2 CO2 + 2 H+ <=> Coenzyme M 7-mercaptoheptanoylthreonine-phosphate heterodisulfide + 2 Oxidized ferredoxin + 2 Formate (R11944, EC 1.8.98.6). Catalysed by formate dehydrogenase (coenzyme F420) alpha subunit: PN96_21155.
Acetate <=> Acetyl-CoA. ATP + Acetate + CoA <=> AMP + Diphosphate + Acetyl-CoA (R00235, EC 6.2.1.1). Catalysed by acetyl-CoA synthetase: PN96_14210, PN96_21120.
Formate + Tetrahydrofolate <=> 10-Formyltetrahydrofolate. Tetrahydrofolate + Formate + ATP <=> ADP + Orthophosphate + 10-Formyltetrahydrofolate (R00943, EC 6.3.4.3). Catalysed by formate--tetrahydrofolate ligase: PN96_20840.
10-Formyltetrahydrofolate <=> 5,10-Methenyltetrahydrofolate. 5,10-Methenyltetrahydrofolate + H2O <=> 10-Formyltetrahydrofolate + H+ (R01655, EC 3.5.4.9). Catalysed by methylenetetrahydrofolate dehydrogenase (NADP+) / methenyltetrahydrofolate cyclohydrolase: PN96_09125.
5,10-Methenyltetrahydrofolate <=> 5,10-Methylenetetrahydrofolate. 5,10-Methylenetetrahydrofolate + NADP+ <=> 5,10-Methenyltetrahydrofolate + NADPH (R01220, EC 1.5.1.5). Catalysed by methylenetetrahydrofolate dehydrogenase (NADP+) / methenyltetrahydrofolate cyclohydrolase: PN96_09125.
5,10-Methylenetetrahydrofolate <=> 5-Methyltetrahydrofolate. 5-Methyltetrahydrofolate + NAD+ <=> 5,10-Methylenetetrahydrofolate + NADH + H+ (R07168, EC 1.5.1.54). Catalysed by methylenetetrahydrofolate reductase (NADH): metF (PN96_14775).
(2R)-3-Sulfolactate <=> 3-Sulfopyruvate. (2R)-3-Sulfolactate + NAD+ <=> 3-Sulfopyruvate + NADH + H+ (R07136, EC 1.1.1.37). Catalysed by malate dehydrogenase: PN96_11695.
2-Hydroxy-5-carboxymethylmuconate semialdehyde <=> 5-Carboxymethyl-2-hydroxymuconate. 2-Hydroxy-5-carboxymethylmuconate semialdehyde + NAD+ + H2O <=> 5-Carboxymethyl-2-hydroxymuconate + NADH + H+ (R04418, EC 1.1.1.312). Catalysed by 2-hydroxy-4-carboxymuconate semialdehyde hemiacetal dehydrogenase: PN96_18475.
5-Carboxymethyl-2-hydroxymuconate <=> 5-Carboxy-2-oxohept-3-enedioate (R04379, EC 5.3.3.10). Catalysed by 5-carboxymethyl-2-hydroxymuconate isomerase: PN96_04565, PN96_12080.
L-Ribulose 5-phosphate <=> D-Xylulose 5-phosphate (R05850, EC 5.1.3.4). Catalysed by L-ribulose-5-phosphate 4-epimerase: araD (PN96_16035).
2-Dehydro-3-deoxy-D-gluconate <=> 2-Dehydro-3-deoxy-6-phospho-D-gluconate. ATP + 2-Dehydro-3-deoxy-D-gluconate <=> ADP + 2-Dehydro-3-deoxy-6-phospho-D-gluconate (R01541, EC 2.7.1.45). Catalysed by 2-dehydro-3-deoxygluconokinase: PN96_16555.
D-Fructose 6-phosphate <=> D-Fructose 1,6-bisphosphate. ATP + D-Fructose 6-phosphate <=> ADP + D-Fructose 1,6-bisphosphate (R00756, EC 2.7.1.11). Catalysed by 6-phosphofructokinase 1: PN96_14310.
Oxaloacetate <=> Phosphoenolpyruvate. ATP + Oxaloacetate <=> ADP + Phosphoenolpyruvate + CO2 (R00341, EC 4.1.1.49). Catalysed by phosphoenolpyruvate carboxykinase (ATP): PN96_12720.
(S)-Malate <=> Pyruvate + CO2. (S)-Malate + NADP+ <=> Pyruvate + CO2 + NADPH + H+ (R00216, EC 1.1.1.40). Catalysed by malate dehydrogenase (oxaloacetate-decarboxylating)(NADP+): PN96_14755.
3-(Methylthio)propanoate <=> 3-(Methylthio)propanoyl-CoA. ATP + 3-(Methylthio)propanoate + CoA <=> AMP + Diphosphate + 3-(Methylthio)propanoyl-CoA (R10820, EC 6.2.1.44). Catalysed by 3-(methylthio)propionyl---CoA ligase: PN96_17490.
Thiosulfate <=> Tetrathionate. 2 Thiosulfate + 2 Ferricytochrome c <=> Tetrathionate + 2 Ferrocytochrome c (R00029, EC 1.8.2.2). Catalysed by thiosulfate dehydrogenase: PN96_03695.
Acetaldehyde <=> Acetate. Acetaldehyde + NAD+ + H2O <=> Acetate + NADH + H+ (R00710, EC 1.2.1.3). Catalysed by aldehyde dehydrogenase (NAD+): PN96_15085.
Acetaldehyde <=> Acetate. Acetaldehyde + NADP+ + H2O <=> Acetate + NADPH + H+ (R00711, EC 1.2.1.-). Catalysed by aldehyde dehydrogenase: PN96_05305.
Acetylene <=> Ethylene. Acetylene + Reduced ferredoxin + 2 H+ + ATP + H2O <=> Ethylene + Oxidized ferredoxin + ADP + Orthophosphate (R05496, EC 1.18.6.1). Catalysed by nitrogenase molybdenum-iron protein alpha chain: PN96_19190; nitrogenase iron protein NifH: nifH (PN96_19185); nitrogenase molybdenum-iron protein beta chain: PN96_19195.
Glycolate <=> Glyoxylate. Glycolate + NAD+ <=> Glyoxylate + NADH + H+ (R00717, EC 1.1.1.29). Catalysed by glycerate dehydrogenase: PN96_00450.
Succinate + 2-Hydroxy-2,4-pentadienoate <=> 2-Hydroxy-6-oxonona-2,4-diene-1,9-dioate. 2-Hydroxy-2,4-pentadienoate + Succinate <=> 2-Hydroxy-6-oxonona-2,4-diene-1,9-dioate + H2O (R02603, EC 3.7.1.14). Catalysed by 2-hydroxy-6-oxonona-2,4-dienedioate hydrolase: PN96_06265.
Fumarate + Acetoacetate <=> 4-Fumarylacetoacetate. Acetoacetate + Fumarate <=> 4-Fumarylacetoacetate + H2O (R01364, EC 3.7.1.2). Catalysed by fumarylacetoacetate (FAA) hydrolase: PN96_06670.
(S)-Malate <=> Glyoxylate. (S)-Malate + CoA <=> Acetyl-CoA + H2O + Glyoxylate (R00472, EC 2.3.3.9). Catalysed by malate synthase: PN96_10585.
Pyruvate <=> Phosphoenolpyruvate. ATP + Pyruvate <=> ADP + Phosphoenolpyruvate (R00200, EC 2.7.1.40). Catalysed by pyruvate kinase: PN96_03585, PN96_11555.
Phosphonoacetaldehyde <=> Acetaldehyde. Phosphonoacetaldehyde + H2O <=> Acetaldehyde + Orthophosphate (R00747, EC 3.11.1.1). Catalysed by phosphonoacetaldehyde hydrolase: PN96_17080.
Pyruvate <=> Acetyl-CoA. Pyruvate + CoA + NAD+ <=> Acetyl-CoA + CO2 + NADH + H+ (R00209, EC 1.2.1.104). Catalysed by pyruvate dehydrogenase E1 component: aceE (PN96_01335); dihydrolipoyl dehydrogenase: PN96_01345, PN96_21795; pyruvate dehydrogenase E2 component (dihydrolipoyllysine-residue acetyltransferase): aceF (PN96_01340), PN96_21130.
Pyruvate <=> Acetyl-CoA. Acetyl-CoA + Formate <=> CoA + Pyruvate (R00212, EC 2.3.1.54). Catalysed by formate C-acetyltransferase: PN96_08455.
Succinate semialdehyde <=> Succinate. Succinate semialdehyde + NAD+ + H2O <=> Succinate + NADH + H+ (R00713, EC 1.2.1.16). Catalysed by succinate-semialdehyde dehydrogenase / glutarate-semialdehyde dehydrogenase: gabD.
Succinate semialdehyde <=> Succinate. Succinate semialdehyde + NADP+ + H2O <=> Succinate + NADPH + H+ (R00714, EC 1.2.1.16, 1.2.1.79). Catalysed by succinate-semialdehyde dehydrogenase / glutarate-semialdehyde dehydrogenase: gabD.
(S)-3-Hydroxybutanoyl-CoA <=> Acetoacetyl-CoA. (S)-3-Hydroxybutanoyl-CoA + NADP+ <=> Acetoacetyl-CoA + NADPH + H+ (R01976, EC 1.1.1.157). Catalysed by 3-hydroxybutyryl-CoA dehydrogenase: PN96_18690.
4-Methylcatechol <=> 3-Methyl-cis,cis-hexadienedioate. 4-Methylcatechol + Oxygen <=> 3-Methyl-cis,cis-hexadienedioate (R05299, EC 1.13.11.1). Catalysed by catechol 1,2-dioxygenase: PN96_18345.
3-Methyl-cis,cis-hexadienedioate <=> 3-Methylmuconolactone (R09229, EC 5.5.1.1). Catalysed by muconate cycloisomerase: PN96_18335.
L-Glutamate <=> L-Glutamine. 2 L-Glutamate + NADP+ <=> L-Glutamine + 2-Oxoglutarate + NADPH + H+ (R00114, EC 1.4.1.13). Catalysed by glutamate synthase (NADPH) large chain: PN96_11095, gltB; glutamate synthase (NADPH) small chain: gltD, PN96_11110.
L-Glutamate <=> 2-Oxoglutarate. L-Glutamate + NAD+ + H2O <=> 2-Oxoglutarate + Ammonia + NADH + H+ (R00243, EC 1.4.1.2). Catalysed by glutamate dehydrogenase: PN96_05600.
2-Oxoglutarate <=> Succinyl-CoA. 2-Oxoglutarate + CoA + NAD+ <=> Succinyl-CoA + CO2 + NADH + H+ (R08549, EC 1.2.1.105). Catalysed by 2-oxoglutarate dehydrogenase E1 component: PN96_09280; dihydrolipoyl dehydrogenase: PN96_01345, PN96_21795; 2-oxoglutarate dehydrogenase E2 component (dihydrolipoamide succinyltransferase): PN96_09275.
4-Aminobutanoate <=> Succinate semialdehyde. 4-Aminobutanoate + 2-Oxoglutarate <=> Succinate semialdehyde + L-Glutamate (R01648, EC 2.6.1.19). Catalysed by 4-aminobutyrate aminotransferase / (S)-3-amino-2-methylpropionate transaminase / 5-aminovalerate transaminase: PN96_05015, PN96_22200, PN96_22895.
4-Aminobutanoate <=> Succinate semialdehyde. 4-Aminobutanoate + Pyruvate <=> Succinate semialdehyde + L-Alanine (R10178, EC 2.6.1.96). Catalysed by 4-aminobutyrate---pyruvate transaminase: PN96_21685.
L-Glutamate <=> L-Glutamyl-tRNA(Glu). tRNA(Glu) + L-Glutamate + ATP <=> L-Glutamyl-tRNA(Glu) + Diphosphate + AMP (R05578, EC 6.1.1.17). Catalysed by glutamyl-tRNA synthetase: PN96_09645.
L-Glutamyl-tRNA(Glu) <=> (S)-4-Amino-5-oxopentanoate. L-Glutamyl-tRNA(Glu) + NADPH + H+ <=> (S)-4-Amino-5-oxopentanoate + tRNA(Glu) + NADP+ (R04109, EC 1.2.1.70). Catalysed by glutamyl-tRNA reductase: hemA (PN96_09725).
(S)-4-Amino-5-oxopentanoate <=> 5-Aminolevulinate. 5-Aminolevulinate <=> (S)-4-Amino-5-oxopentanoate (R02272, EC 5.4.3.8). Catalysed by glutamate-1-semialdehyde 2,1-aminomutase: PN96_01550.
5-Aminolevulinate <=> Porphobilinogen. 2 5-Aminolevulinate <=> Porphobilinogen + 2 H2O (R00036, EC 4.2.1.24). Catalysed by porphobilinogen synthase: PN96_12840.
Porphobilinogen <=> Hydroxymethylbilane. 4 Porphobilinogen + H2O <=> Hydroxymethylbilane + 4 Ammonia (R00084, EC 2.5.1.61). Catalysed by hydroxymethylbilane synthase: hemC (PN96_13865).
Hydroxymethylbilane <=> Uroporphyrinogen III. Hydroxymethylbilane <=> Uroporphyrinogen III + H2O (R03165, EC 4.2.1.75). Catalysed by uroporphyrinogen-III synthase: PN96_13860.
Uroporphyrinogen III <=> Precorrin 2. 2 S-Adenosyl-L-methionine + Uroporphyrinogen III <=> 2 S-Adenosyl-L-homocysteine + Precorrin 2 (R03194, EC 2.1.1.107). Catalysed by uroporphyrin-III C-methyltransferase: PN96_11830, PN96_19175, PN96_20335; uroporphyrin-III C-methyltransferase: PN96_13855.
Isocitrate <=> Glyoxylate. Isocitrate <=> Succinate + Glyoxylate (R00479, EC 4.1.3.1). Catalysed by isocitrate/methylisocitrate lyase: PN96_10580.
3-Phospho-D-glycerate <=> 3-Phosphonooxypyruvate. 3-Phospho-D-glycerate + NAD+ <=> 3-Phosphonooxypyruvate + NADH + H+ (R01513, EC 1.1.1.95). Catalysed by D-3-phosphoglycerate dehydrogenase / 2-oxoglutarate reductase: PN96_00930.
Glycerone phosphate <=> Methylglyoxal. Glycerone phosphate <=> Methylglyoxal + Orthophosphate (R01016, EC 4.2.3.3). Catalysed by methylglyoxal synthase: PN96_04755, PN96_19735.
D-Ribose 5-phosphate <=> 5-Phospho-alpha-D-ribose 1-diphosphate. ATP + D-Ribose 5-phosphate <=> AMP + 5-Phospho-alpha-D-ribose 1-diphosphate (R01049, EC 2.7.6.1). Catalysed by ribose-phosphate pyrophosphokinase: PN96_09740.
Glutaconyl-1-CoA <=> Crotonoyl-CoA. Glutaconyl-1-CoA <=> Crotonoyl-CoA + CO2 (R03028, EC 1.3.8.6, 7.2.4.5). Catalysed by carboxybiotin decarboxylase: PN96_01215.
D-Lysine <=> 6-Amino-2-oxohexanoate. D-Lysine + 2-Oxo acid <=> 6-Amino-2-oxohexanoate + D-Amino acid (R02851, EC 2.6.1.21). Catalysed by D-alanine transaminase: PN96_22955.
L-Serine <=> O-Acetyl-L-serine. L-Serine + Acetyl-CoA <=> O-Acetyl-L-serine + CoA (R00586, EC 2.3.1.30). Catalysed by serine O-acetyltransferase: cysE (PN96_14415).
Hydrogen sulfide + O-Acetyl-L-serine <=> Acetate + L-Cysteine. O-Acetyl-L-serine + Hydrogen sulfide <=> L-Cysteine + Acetate (R00897, EC 2.5.1.47). Catalysed by cysteine synthase: PN96_08820, PN96_09510.
L-Serine <=> 5,10-Methylenetetrahydromethanopterin. L-Serine + 5,6,7,8-Tetrahydromethanopterin <=> 5,10-Methylenetetrahydromethanopterin + Glycine + H2O (R09099, EC 2.1.2.1). Catalysed by glycine hydroxymethyltransferase: glyA.
2-Phospho-D-glycerate <=> 3-Phospho-D-glycerate (R01518, EC 5.4.2.12). Catalysed by 2,3-bisphosphoglycerate-independent phosphoglycerate mutase: PN96_14435.
alpha-D-Glucose 6-phosphate <=> beta-D-Fructose 6-phosphate (R02740, EC 5.3.1.9). Catalysed by glucose-6-phosphate isomerase: pgi.
Toluate <=> cis-1,2-Dihydroxy-4-methylcyclohexa-3,5-diene-1-carboxylate. Toluate + Oxygen + NADPH + H+ <=> cis-1,2-Dihydroxy-4-methylcyclohexa-3,5-diene-1-carboxylate + NADP+ (R05291, EC 1.14.12.-). Catalysed by benzoate/toluate 1,2-dioxygenase subunit alpha: PN96_18350; benzoate/toluate 1,2-dioxygenase subunit beta: PN96_18355; benzoate/toluate 1,2-dioxygenase reductase component: PN96_18360.
cis-1,2-Dihydroxy-4-methylcyclohexa-3,5-diene-1-carboxylate <=> 4-Methylcatechol. cis-1,2-Dihydroxy-4-methylcyclohexa-3,5-diene-1-carboxylate + NADP+ <=> 4-Methylcatechol + CO2 + NADPH + H+ (R05293, EC 1.3.1.67). Catalysed by dihydroxycyclohexadiene carboxylate dehydrogenase: benD.
Homogentisate <=> 4-Maleylacetoacetate. Homogentisate + Oxygen <=> 4-Maleylacetoacetate (R02519, EC 1.13.11.5). Catalysed by homogentisate 1,2-dioxygenase: PN96_06675.
4-Maleylacetoacetate <=> 4-Fumarylacetoacetate (R03181, EC 5.2.1.2). Catalysed by maleylacetoacetate isomerase: PN96_06665.
4-Hydroxybenzoate <=> Phenol. 4-Hydroxybenzoate <=> Phenol + CO2 (R01238, EC 4.1.1.61). Catalysed by flavin prenyltransferase: PN96_11735.
3,4-Dihydroxybenzoate <=> 3-Carboxy-cis,cis-muconate. 3,4-Dihydroxybenzoate + Oxygen <=> 3-Carboxy-cis,cis-muconate (R01631, EC 1.13.11.3). Catalysed by protocatechuate 3,4-dioxygenase, beta subunit: PN96_21165.
3,4-Dihydroxybenzoate <=> 4-Carboxy-2-hydroxymuconate semialdehyde. 3,4-Dihydroxybenzoate + Oxygen <=> 4-Carboxy-2-hydroxymuconate semialdehyde (R01632, EC 1.13.11.8). Catalysed by protocatechuate 4,5-dioxygenase, alpha chain: PN96_18545; protocatechuate 4,5-dioxygenase, beta chain: PN96_18550.
Formate <=> CO2. Formate + NAD+ <=> H+ + CO2 + NADH (R00519, EC 1.17.1.9). Catalysed by formate dehydrogenase major subunit: PN96_05850, PN96_22795; formate dehydrogenase iron-sulfur subunit: PN96_05845; formate dehydrogenase subunit gamma: PN96_05840.
Formate <=> CO2. Formate + Coenzyme F420 <=> CO2 + Reduced coenzyme F420 (R10797, EC 1.17.98.3). Catalysed by formate dehydrogenase (coenzyme F420) alpha subunit: PN96_21155.
4-Hydroxybenzoate <=> 3,4-Dihydroxybenzoate. 4-Hydroxybenzoate + Oxygen + NADPH + H+ <=> 3,4-Dihydroxybenzoate + NADP+ + H2O (R01298, EC 1.14.13.2). Catalysed by p-hydroxybenzoate 3-monooxygenase: PN96_18580.
Benzoate <=> (1R,6S)-1,6-Dihydroxycyclohexa-2,4-diene-1-carboxylate. Benzoate + NADPH + H+ + Oxygen <=> (1R,6S)-1,6-Dihydroxycyclohexa-2,4-diene-1-carboxylate + NADP+ (R05622, EC 1.14.12.10). Catalysed by benzoate/toluate 1,2-dioxygenase subunit alpha: PN96_18350; benzoate/toluate 1,2-dioxygenase subunit beta: PN96_18355; benzoate/toluate 1,2-dioxygenase reductase component: PN96_18360.
Formaldehyde <=> Formate. Formaldehyde + NAD+ + H2O <=> Formate + NADH + H+ (R00604, EC 1.2.1.46). Catalysed by glutathione-independent formaldehyde dehydrogenase: PN96_22980.
S-(Hydroxymethyl)glutathione <=> S-Formylglutathione. S-(Hydroxymethyl)glutathione + NAD+ <=> S-Formylglutathione + NADH + H+ (R06983, EC 1.1.1.284). Catalysed by S-(hydroxymethyl)glutathione dehydrogenase / alcohol dehydrogenase: PN96_16515, PN96_21720.
S-Formylglutathione <=> Formate. S-Formylglutathione + H2O <=> Formate + Glutathione (R00527, EC 3.1.2.12). Catalysed by S-formylglutathione hydrolase: PN96_16510.
Methylamine <=> N-Methyl-L-glutamate. Methylamine + L-Glutamate <=> Ammonia + N-Methyl-L-glutamate (R01586, EC 2.1.1.21). Catalysed by methylamine---glutamate N-methyltransferase subunit C: PN96_19960.
D-Gluconic acid <=> 6-Phospho-D-gluconate. ATP + D-Gluconic acid <=> ADP + 6-Phospho-D-gluconate (R01737, EC 2.7.1.12). Catalysed by gluconokinase: idnK (PN96_13070), PN96_19300.
D-Gluconic acid <=> 2-Keto-D-gluconic acid. D-Gluconic acid + FAD <=> 2-Keto-D-gluconic acid + FADH2 (R01741, EC 1.1.99.3). Catalysed by gluconate 2-dehydrogenase alpha chain: PN96_06635; gluconate 2-dehydrogenase gamma chain: PN96_06640.
2-Dehydro-3-deoxy-D-gluconate <=> (4S)-4,6-Dihydroxy-2,5-dioxohexanoate. 2-Dehydro-3-deoxy-D-gluconate + NAD+ <=> (4S)-4,6-Dihydroxy-2,5-dioxohexanoate + NADH + H+ (R01542, EC 1.1.1.127). Catalysed by 2-dehydro-3-deoxy-D-gluconate 5-dehydrogenase: PN96_16540.
L-Aspartate 4-semialdehyde <=> (2S,4S)-4-Hydroxy-2,3,4,5-tetrahydrodipicolinate. L-Aspartate 4-semialdehyde + Pyruvate <=> (2S,4S)-4-Hydroxy-2,3,4,5-tetrahydrodipicolinate + H2O (R10147, EC 4.3.3.7). Catalysed by 4-hydroxy-tetrahydrodipicolinate synthase: PN96_02485, PN96_19580.
5-Hydroxyectoine <=> (2S,3S)-2-Acetamido-3-hydroxy-4-aminobutyrate. 5-Hydroxyectoine + H2O <=> (2S,3S)-2-Acetamido-3-hydroxy-4-aminobutyrate (R13638, EC 3.5.4.44). Catalysed by ectoine hydrolase: PN96_17665.
(2S,3S)-2-Acetamido-3-hydroxy-4-aminobutyrate <=> 4-Amino-L-allothreonine. (2S,3S)-2-Acetamido-3-hydroxy-4-aminobutyrate + H2O <=> 4-Amino-L-allothreonine + Acetate (R13639, EC 3.5.1.125). Catalysed by N2-acetyl-L-2,4-diaminobutanoate deacetylase: PN96_17660.
2-Hydroxy-5-carboxymethylmuconate semialdehyde <=> 5-Carboxymethyl-2-hydroxymuconate. 2-Hydroxy-5-carboxymethylmuconate semialdehyde + NADP+ + H2O <=> 5-Carboxymethyl-2-hydroxymuconate + NADPH + H+ (R04419, EC 1.1.1.312). Catalysed by 2-hydroxy-4-carboxymuconate semialdehyde hemiacetal dehydrogenase: PN96_18475.
3-Hydroxypimeloyl-CoA <=> 3-Oxopimeloyl-CoA. 3-Hydroxypimeloyl-CoA + NAD+ <=> 3-Oxopimeloyl-CoA + NADH + H+ (R05305, EC 1.1.1.35). Catalysed by 3-hydroxyacyl-CoA dehydrogenase / enoyl-CoA hydratase / 3-hydroxybutyryl-CoA epimerase: fadJ; 3-hydroxyacyl-CoA dehydrogenase / enoyl-CoA hydratase / 3-hydroxybutyryl-CoA epimerase / enoyl-CoA isomerase: fadB.
3-Oxopimeloyl-CoA <=> Glutaryl-CoA. 3-Oxopimeloyl-CoA + CoA <=> Glutaryl-CoA + Acetyl-CoA (R05586, EC 2.3.1.16). Catalysed by acetyl-CoA acyltransferase: PN96_02800, fadA.
Xanthine <=> Urate. Xanthine + NAD+ + H2O <=> Urate + NADH + H+ (R02103, EC 1.17.1.4). Catalysed by xanthine dehydrogenase small subunit: PN96_17595; xanthine dehydrogenase large subunit: PN96_17590.
5-Hydroxyisourate <=> 5-Hydroxy-2-oxo-4-ureido-2,5-dihydro-1H-imidazole-5-carboxylate. 5-Hydroxyisourate + H2O <=> 5-Hydroxy-2-oxo-4-ureido-2,5-dihydro-1H-imidazole-5-carboxylate (R06601, EC 3.5.2.17). Catalysed by 5-hydroxyisourate hydrolase: PN96_17575.
5-Hydroxy-2-oxo-4-ureido-2,5-dihydro-1H-imidazole-5-carboxylate <=> (S)-Allantoin. 5-Hydroxy-2-oxo-4-ureido-2,5-dihydro-1H-imidazole-5-carboxylate <=> (S)-Allantoin + CO2 (R06604, EC 4.1.1.97). Catalysed by 2-oxo-4-hydroxy-4-carboxy-5-ureidoimidazoline decarboxylase: PN96_17580.
(S)-Allantoin <=> Allantoate. (S)-Allantoin + H2O <=> Allantoate (R02425, EC 3.5.2.5). Catalysed by allantoinase: PN96_06330.
Urea <=> HCO3- + Ammonia. Urea + 2 H2O <=> HCO3- + 2 Ammonia (R13420, EC 3.5.1.5). Catalysed by urease subunit alpha: ureC (PN96_06175); urease subunit beta: ureB (PN96_06180); urease subunit gamma: ureA (PN96_06185).
Ammonia <=> L-Glutamine. ATP + L-Glutamate + Ammonia <=> ADP + Orthophosphate + L-Glutamine (R00253, EC 6.3.1.2). Catalysed by glutamine synthetase: PN96_08675, PN96_08680, glnA (PN96_12760).
Allantoate <=> (S)-Ureidoglycine. Allantoate + H2O <=> (S)-Ureidoglycine + Ammonia + CO2 (R02423, EC 3.5.3.9). Catalysed by allantoate deiminase: PN96_06295.
(S)-Allantoin <=> (R)(-)-Allantoin (R03925, EC 5.1.99.3). Catalysed by allantoin racemase: PN96_06325.
Acrylic acid <=> Propenoyl-CoA. Acetyl-CoA + Acrylic acid <=> Acetate + Propenoyl-CoA (R05509, EC 2.8.3.12). Catalysed by glutaconate CoA-transferase, subunit A: PN96_18325; glutaconate CoA-transferase, subunit B: PN96_18320.
Acrylic acid <=> Acrylamide. Acrylic acid + Ammonia <=> Acrylamide + H2O (R05551, EC 3.5.1.4). Catalysed by amidase: PN96_06310.
3'-Phosphoadenylyl sulfate <=> Adenylyl sulfate. 3'-Phosphoadenylyl sulfate + H2O <=> Adenylyl sulfate + Orthophosphate (R00508, EC 3.1.3.7). Catalysed by 3'(2'), 5'-bisphosphate nucleotidase: PN96_12645.
O-Succinyl-L-homoserine + Hydrogen sulfide <=> L-Homocysteine + Succinate (R01288, EC 2.5.1.48). Catalysed by cystathionine gamma-synthase: PN96_14765.
Nitrogen <=> Ammonia. 16 ATP + Nitrogen + 8 Reduced ferredoxin + 8 H+ + 16 H2O <=> 16 Orthophosphate + 16 ADP + 8 Oxidized ferredoxin + 2 Ammonia + Hydrogen (R05185, EC 1.18.6.1). Catalysed by nitrogenase molybdenum-iron protein alpha chain: PN96_19190; nitrogenase iron protein NifH: nifH; nitrogenase molybdenum-iron protein beta chain: PN96_19195.
Thiosulfate <=> Sulfite. Thiosulfate + Cyanide ion <=> Sulfite + Thiocyanate (R01931, EC 2.8.1.1). Catalysed by thiosulfate/3-mercaptopyruvate sulfurtransferase: PN96_18185; thiosulfate sulfurtransferase: PN96_14015.
Thiosulfate <=> Tetrathionate. Tetrathionate + 2 e- <=> 2 Thiosulfate (R10150). Catalysed by tetrathionate reductase subunit A: PN96_03705; tetrathionate reductase subunit B: PN96_03715; tetrathionate reductase subunit C: PN96_03710.

Name of this pathway: Microbial metabolism in diverse environments - Vibrio natriegens
KEGG pathway vna01120
